Methionine and cysteine metabolism in Bilophila wadsworthia ATCC 49260
Subsystem of AGORA2 Bilophila wadsworthia ATCC 49260, a genome-scale metabolic model of Bilophila wadsworthia ATCC 49260, version 2.01. It holds 15 reactions and 17 genes.

reaction | equation | compartment | EC | gene rule | PMID
Methyltransferase | 5 Methyltetrahydropteroyltri L glutamate + S-Adenosyl-L-homocysteine + H+ <-> S-Adenosyl-L-methionine + Tetrahydropteroyltri L glutamate | cytosol | 2.1.1.- | T370_RS22495 or T370_RS24015 | -
Adenosylhomocysteinase | S-Adenosyl-L-homocysteine + H2O <-> Adenosine + L-homocysteine | cytosol | 3.3.1.1 | T370_RS0119480 | -
O-Acetyl-L-homoserine acetate-lyase | O-Acetyl-L-homoserine + Reduced thioredoxin + thiosulfate(2-) <-> Acetate + H+ + L-homocysteine + Sulfite + Oxidized thioredoxin | cytosol | 2.5.1.49 | T370_RS0108455 or T370_RS0118745 | -
cysteine synthase (Thiosulfate) | O-Acetyl-L-serine + Reduced thioredoxin + thiosulfate(2-) <-> Acetate + L-cysteine + H+ + Sulfite + Oxidized thioredoxin | cytosol | 2.5.1.47 | T370_RS0110035 | -
Cysteine Desulfhydrase | L-cysteine + H2O -> Hydrogen sulfide + Ammonium + Pyruvate | cytosol | 4.4.1.1 | - | -
O-acetylhomoserine (thiol)-lyase | O-Acetyl-L-homoserine + Hydrogen sulfide -> Acetate + H+ + L-homocysteine | cytosol | 2.5.1.49 | T370_RS0108455 or T370_RS0118745 | -
5-MethyltetrahydrofolateL-homocysteine S-methyltransferase | 5-Methyltetrahydrofolate + L-homocysteine <-> H+ + L-methionine + 5,6,7,8-Tetrahydrofolate | cytosol | 2.1.1.13 | T370_RS0113600 or T370_RS0115560 | -
Methionine Adenosyltransferase | ATP + H2O + L-methionine -> S-Adenosyl-L-methionine + phosphate + Diphosphate | cytosol | 2.5.1.6 | T370_RS0109255 | -
L-methionine-S-oxide reductase, reversible | L-Methionine Sulfoxide + Reduced thioredoxin <-> H2O + L-methionine + Oxidized thioredoxin | cytosol | 1.8.4.13, 1.8.4.14 | T370_RS0102610 or T370_RS0106745 | -
5 methyltetrahydropteroyltriglutamate homocysteine S methyltransferase | 5 Methyltetrahydropteroyltri L glutamate + L-homocysteine -> L-methionine + Tetrahydropteroyltri L glutamate | cytosol | 2.1.1.14 | T370_RS22495 or T370_RS24015 | -
cysteine synthase | O-Acetyl-L-serine + Hydrogen sulfide -> Acetate + L-cysteine + H+ | cytosol | 2.5.1.47 | T370_RS0110035 | -
O-succinylhomoserine lyase (H2S), irreversible | Hydrogen sulfide + O-Succinyl-L-homoserine -> H+ + L-homocysteine + Succinate | cytosol | 4.2.99.9 | T370_RS0118745 or T370_RS0108455 | -
homoserine O-succinyltransferase | L-homoserine + Succinyl-CoA -> CoA + O-Succinyl-L-homoserine | cytosol | 2.3.1.46 | T370_RS0108460 | -
Serine acetyltransferase (EC 2.3.1.30) | Acetyl-CoA + L-serine -> O-Acetyl-L-serine + CoA | cytosol | 2.3.1.30 | T370_RS0118240 or T370_RS0100675 | -
L-Serine Ammonia-Lyase Ec:4.3.1.17 | L-serine -> Ammonium + Pyruvate | cytosol | 4.3.1.17 | (T370_RS0121335 or T370_RS0110215) or (T370_RS0112800 and unknown gene) | -

Genes: T370_RS22495, T370_RS24015, T370_RS0119480, T370_RS0108455, T370_RS0118745, T370_RS0110035, T370_RS0108460, T370_RS0109255, T370_RS0102610, T370_RS0106745, T370_RS0113600, T370_RS0115560, T370_RS0118240, T370_RS0100675, T370_RS0121335, T370_RS0110215, T370_RS0112800